# Sulfur relay system - Streptococcus salivarius NCTC 8618
KEGG pathway strs04122
Organism: Streptococcus salivarius NCTC 8618 (Prokaryotes > Bacteria > Bacilli > Streptococcus)
The steps and any description are KEGG's general ones. This genome's genes are matched to them by orthology.
Class: Genetic Information Processing > Folding, sorting and degradation

[Interactions and regulation (reference wiring, genes placed by orthology)]
  SSAL8618_07500 [iscS]/SSAL8618_02210 [iscS] activates SSAL8618_02215 [thiI].

[Genes]
  SSAL8618_07500: cysteine desulfurase [K04487; EC 2.8.1.7]
  SSAL8618_02210: aminotransferase V [K04487; EC 2.8.1.7]
  SSAL8618_10085: thiouridylase [K00566; EC 2.8.1.13]
  SSAL8618_02215: thiamine biosynthesis protein ThiI [K03151; EC 2.8.1.4]
